BPE_RA11 (Devlin-Moyer/macaw): sucrose biosynthesis II
Organism: an organism or community that the file does not name
3 reactions and 5 genes.

1. alpha-phosphoglucomutase (PHOSPHOGLUCMUT-RXN), EC 5.4.2.2
   alpha-D-glucopyranose 1-phosphate <-> D-glucose-6-phosphate  (system)
   Genes: BP1970 or BP3141

2. phosphoglucose isomerase;glucose-6-phosphate isomerase;Glucose-6-phosphate isomerase;glucose 6-phosphate isomerase;phosphohexose isomerase (PGLUCISOM-RXN), EC 5.3.1.9
   D-glucose-6-phosphate <-> beta-D-fructofuranose 6-phosphate  (system)
   Genes: BP1971 or BP3142

3. UDP-glucose pyrophosphorylase;UTP-glucose-1-phosphate uridylyltransferase;UTP:glucose-1-phosphate uridylyltransferase;UDP-galactose/glucose pyrophosphorylase;UDP-D-glucose pyrophosphorylase;UTP--glucose-1-phosphate uridylyltransferase;UTPmdashglucose-1-phosphate uridylyltransferase (GLUC1PURIDYLTRANS-RXN), EC 2.7.7.64, 2.7.7.9
   alpha-D-glucopyranose 1-phosphate + H+ + UTP <-> UDP-alpha-D-glucose + diphosphate  (system)
   Genes: BP3403
   Evidence: PMID 16829585